# Mismatch repair - Halomonas sp. SF2003
KEGG pathway haf03430
Organism: Halomonas sp. SF2003 (Prokaryotes > Bacteria > other Gammaproteobacteria > Halomonas)
The steps and any description are KEGG's general ones. This genome's genes are matched to them by orthology.
Class: Genetic Information Processing > Replication and repair

Genes
mutS (C8233_13235): DNA mismatch repair protein MutS [K03555]
C8233_09110: ATP-dependent helicase [K03657; EC 5.6.2.4]
C8233_11390: DNA helicase II [K03657; EC 5.6.2.4]
C8233_12555: exodeoxyribonuclease I [K01141; EC 3.1.11.1]
C8233_09160: exodeoxyribonuclease VII large subunit [K03601; EC 3.1.11.6]
xseB (C8233_10900): exodeoxyribonuclease VII small subunit [K03602; EC 3.1.11.6]
C8233_12640: DHH family phosphoesterase [K07462; EC 3.1.-.-]
C8233_12070: single-stranded DNA-binding protein [K03111]
C8233_13000: DNA polymerase III subunit alpha [K02337; EC 2.7.7.7]
C8233_11130: DNA polymerase III subunit beta [K02338; EC 2.7.7.7]
C8233_14835: DNA polymerase III subunit gamma/tau [K02343; EC 2.7.7.7]
C8233_08105: DNA polymerase III subunit delta [K02340; EC 2.7.7.7]
holB (C8233_06595): DNA polymerase III subunit delta' [K02341; EC 2.7.7.7]
C8233_03060: DNA polymerase III subunit epsilon [K02342; EC 2.7.7.7]
C8233_13885: DNA polymerase III subunit epsilon [K02342; EC 2.7.7.7]
C8233_09765: DNA polymerase III subunit chi [K02339; EC 2.7.7.7]
ligA (C8233_09260): DNA ligase [K01972; EC 6.5.1.2]
